EMBL GEMs Lactobacillus antri DSM 16041: Starch and sucrose metabolism
Organism: Lactobacillus antri DSM 16041
4 reactions and 4 genes.
The model file names no subsystems; reactions are grouped by the subsystem or pathway that their identifiers have in BiGG, VMH, KEGG or MetaCyc, so a group may be only a fragment of its pathway.

1. Beta-glucosidase (BGLA), EC 3.2.1.74
   H2O + Cellobiose → 2 D-Glucose  (cytosol)
   Genes: WP_007123550.1

2. Beta-glucoside kinase (BGLK)
   ATP + H2O + Cellobiose → ADP + D-Glucose 6-phosphate + D-Glucose + H+  (cytosol)
   Genes: WP_007123897.1

3. Alpha glucosidase (MALT), EC 3.2.1.20
   H2O + Maltose → 2 D-Glucose  (cytosol)
   Genes: WP_007123202.1

4. Maltose phosphorylase (MPL), EC 2.4.1.8
   Maltose + Phosphate → D-Glucose + Beta D Glucose 1 phosphate  (cytosol)
   Genes: WP_007123668.1

Genes: WP_007123550.1, WP_007123897.1, WP_007123202.1, WP_007123668.1